Purine metabolism in Paenibacillus larvae subsp. larvae DSM 25430
Subsystem of KBase model GCF_000511405.1, a genome-scale metabolic model of Paenibacillus larvae subsp. larvae DSM 25430. It holds 47 reactions and 40 genes.
The model file names no subsystems; reactions are grouped by the subsystem or pathway that their identifiers have in BiGG, VMH, KEGG or MetaCyc, so a group may be only a fragment of its pathway.

1. inosine:phosphate alpha-D-ribosyltransferase (rxn01358_c0), EC 2.4.2.1, 2.4.2.15
   Phosphate + Inosine <-> HYXN + Ribose 1-phosphate  (cytosol)
   Genes: ERIC2_RS06095 and ERIC2_RS06090

2. IMP:diphosphate phospho-D-ribosyltransferase (rxn00836_c0), EC 2.4.2.8
   PRPP + HYXN -> PPi + H+ + IMP  (cytosol)
   Genes: ERIC2_RS18925

3. IMP:L-aspartate ligase (GDP-forming) (rxn00838_c0), EC 6.3.4.4
   GTP + L-Aspartate + IMP -> Phosphate + GDP + 2 H+ + Adenylosuccinate  (cytosol)
   Genes: ERIC2_RS00755

4. N6-(1,2-dicarboxyethyl)AMP AMP-lyase (fumarate-forming) (rxn00800_c0), EC 4.3.2.2
   Adenylosuccinate <-> AMP + Fumarate  (cytosol)
   Genes: ERIC2_RS03930

5. 1-(5'-Phosphoribosyl)-5-amino-4-(N-succinocarboxamide)-imidazole AMP-lyase (rxn03136_c0), EC 4.3.2.2
   SAICAR <-> H+ + Fumarate + AICAR  (cytosol)
   Genes: ERIC2_RS03930

6. 10-Formyltetrahydrofolate:5'-phosphoribosyl-5-amino-4-imidazolecarboxamide formyltransferase (rxn03137_c0), EC 2.1.2.3
   10-Formyltetrahydrofolate + AICAR <-> Tetrahydrofolate + FAICAR  (cytosol)
   Genes: ERIC2_RS03970

7. 10-Formyltetrahydrofolate:5'-phosphoribosylglycinamide formyltransferase (rxn03004_c0), EC 2.1.2.2
   10-Formyltetrahydrofolate + GAR <-> H+ + Tetrahydrofolate + N-Formyl-GAR  (cytosol)
   Genes: ERIC2_RS03965

8. 5'-Phosphoribosylformylglycinamide:L-glutamine amido-ligase (ADP-forming) (rxn03084_c0), EC 6.3.5.3
   H2O + ATP + L-Glutamine + N-Formyl-GAR -> ADP + Phosphate + L-Glutamate + H+ + 5'-Phosphoribosylformylglycinamidine  (cytosol)
   Genes: ERIC2_RS03940 and ERIC2_RS03950 and ERIC2_RS03945

9. 2-(Formamido)-N1-(5-phosphoribosyl)acetamidine cyclo-ligase (ADP-forming) (rxn02937_c0), EC 6.3.3.1
   ATP + 5'-Phosphoribosylformylglycinamidine <-> ADP + Phosphate + H+ + AIR  (cytosol)
   Genes: ERIC2_RS03960

10. IMP 1,2-hydrolase (decyclizing) (rxn00832_c0), EC 2.1.2.3, 3.5.4.10
   H2O + IMP <-> FAICAR  (cytosol)
   Genes: ERIC2_RS03970

11. IMP:NAD+ oxidoreductase (rxn00834_c0), EC 1.1.1.205
   H2O + NAD + IMP <-> NADH + H+ + XMP  (cytosol)
   Genes: ERIC2_RS11405 and ERIC2_RS00060

12. Xanthosine-5'-phosphate:L-glutamine amido-ligase (AMP-forming) (rxn00917_c0), EC 6.3.5.2
   H2O + ATP + L-Glutamine + XMP -> PPi + AMP + L-Glutamate + 3 H+ + GMP  (cytosol)
   Genes: ERIC2_RS03790

13. ATP:GMP phosphotransferase (rxn00239_c0), EC 2.7.4.8
   ATP + H+ + GMP <-> ADP + GDP  (cytosol)
   Genes: ERIC2_RS10825 and ERIC2_RS02770

14. Inosine ribohydrolase (rxn01299_c0), EC 3.2.2.1, 3.2.2.2, 3.2.2.8
   H2O + Inosine <-> D-Ribose + HYXN  (cytosol)
   Genes: ERIC2_RS19560 and ERIC2_RS15245

15. Adenosine ribohydrolase (rxn00927_c0), EC 3.2.2.1, 3.2.2.7, 3.2.2.8
   H2O + Adenosine <-> D-Ribose + Adenine  (cytosol)
   Genes: ERIC2_RS19560 and ERIC2_RS15245

16. Xanthosine ribohydrolase (rxn01545_c0), EC 3.2.2.1, 3.2.2.8
   H2O + Xanthosine <-> D-Ribose + XAN  (cytosol)
   Genes: ERIC2_RS19560 and ERIC2_RS15245

17. Guanosine ribohydrolase (rxn01226_c0), EC 3.2.2.1, 3.2.2.8
   H2O + Guanosine <-> D-Ribose + Guanine  (cytosol)
   Genes: ERIC2_RS19560 and ERIC2_RS15245

18. guanosine:phosphate alpha-D-ribosyltransferase (rxn01548_c0), EC 2.4.2.1, 2.4.2.15
   Phosphate + Guanosine <-> Guanine + Ribose 1-phosphate  (cytosol)
   Genes: ERIC2_RS06095 and ERIC2_RS06090

19. GMP:diphosphate 5-phospho-alpha-D-ribosyltransferase (rxn00915_c0), EC 2.4.2.22, 2.4.2.7, 2.4.2.8
   PRPP + Guanine -> PPi + H+ + GMP  (cytosol)
   Genes: ERIC2_RS18925

20. Deoxyguanosine:orthophosphate ribosyltransferase (rxn01446_c0), EC 2.4.2.1, 2.4.2.4
   Phosphate + Deoxyguanosine <-> Guanine + deoxyribose-1-phosphate  (cytosol)
   Genes: ERIC2_RS06095 and ERIC2_RS06090

21. Deoxyadenosine:orthophosphate ribosyltransferase (rxn01859_c0), EC 2.4.2.1
   Phosphate + Deoxyadenosine <-> Adenine + deoxyribose-1-phosphate  (cytosol)
   Genes: ERIC2_RS06095 and ERIC2_RS06090

22. AMP:diphosphate phospho-D-ribosyltransferase (rxn00139_c0), EC 2.4.2.7, 2.4.2.8
   PRPP + Adenine -> PPi + AMP + H+  (cytosol)
   Genes: ERIC2_RS13360

23. Adenosine:phosphate alpha-D-ribosyltransferase (rxn01138_c0), EC 2.4.2.1
   Phosphate + Adenosine <-> Adenine + Ribose 1-phosphate  (cytosol)
   Genes: ERIC2_RS06095 and ERIC2_RS06090

24. Xanthosine:orthophosphate ribosyltransferase (rxn01649_c0), EC 2.4.2.-, 2.4.2.1
   Phosphate + Xanthosine <-> XAN + Ribose 1-phosphate  (cytosol)
   Genes: ERIC2_RS06095 and ERIC2_RS06090

25. XMP:pyrophosphate phosphoribosyltransferase (rxn01544_c0), EC 2.4.2.22, 2.4.2.8
   PRPP + XAN -> PPi + H+ + XMP  (cytosol)
   Genes: ERIC2_RS18925 or ERIC2_RS01475

26. Deoxyinosine:orthophosphate ribosyltransferase (rxn01985_c0), EC 2.4.2.1, 2.4.2.4
   Phosphate + Deoxyinosine <-> HYXN + deoxyribose-1-phosphate  (cytosol)
   Genes: ERIC2_RS06095 and ERIC2_RS06090

27. ATP:AMP phosphotransferase (rxn00097_c0), EC 2.7.4.3
   ATP + AMP + H+ <-> 2 ADP  (cytosol)
   Genes: ERIC2_RS18280

28. 1-(5-Phospho-D-ribosyl)-5-amino-4-imidazolecarboxylate carboxy-lyase (rxn02938_c0), EC 4.1.1.21
   H+ + 5'-Phosphoribosyl-4-carboxy-5-aminoimidazole -> CO2 + AIR  (cytosol)
   Genes: (ERIC2_RS03925 and ERIC2_RS03920) or ERIC2_RS03925 or ERIC2_RS03920

29. 2'-Deoxyguanosine 5'-triphosphate:oxydized-thioredoxin 2'-oxidoreductase (rxn05234_c0), EC 1.17.4.2
   GTP + trdrd -> H2O + dGTP + trdox  (cytosol)
   Genes: ERIC2_RS04645

30. dGTP triphosphohydrolase (rxn01352_c0), EC 3.1.5.1
   H2O + dGTP <-> Deoxyguanosine + Triphosphate  (cytosol)
   Genes: ERIC2_RS19105 and ERIC2_RS15290

31. ATP:dGDP phosphotransferase (rxn01353_c0), EC 2.7.4.6
   ATP + dGDP <-> ADP + dGTP  (cytosol)
   Genes: ERIC2_RS06545

32. rxn04457 (rxn04457_c0)
   5-Hydroxy-2-oxo-4-ureido-2,5-dihydro-1H-imidazole-5-carboxylate -> CO2 + (R)-Allantoin  (cytosol)

33. ATP:GDP phosphotransferase (rxn00237_c0), EC 2.7.4.6
   ATP + GDP <-> ADP + GTP  (cytosol)
   Genes: ERIC2_RS06545

34. ATP:(d)GMP phosphotransferase (rxn01509_c0), EC 2.7.4.12, 2.7.4.8
   ATP + H+ + dGMP <-> ADP + dGDP  (cytosol)
   Genes: ERIC2_RS10825 and ERIC2_RS02770

35. 1-(5-Phosphoribosyl)-5-amino-4-carboxyimidazole:L-aspartate ligase (ADP-forming) (rxn03147_c0), EC 6.3.2.6
   ATP + L-Aspartate + 5'-Phosphoribosyl-4-carboxy-5-aminoimidazole -> ADP + Phosphate + H+ + SAICAR  (cytosol)
   Genes: ERIC2_RS03935

36. ATP:IDP phosphotransferase (rxn00515_c0), EC 2.7.4.6
   ATP + IDP <-> ADP + ITP  (cytosol)
   Genes: ERIC2_RS06545

37. ADPribose ribophosphohydrolase (rxn00775_c0), EC 3.6.1.-, 3.6.1.13, 3.6.1.21
   H2O + ADPribose -> AMP + 2 H+ + ribose-5-phosphate  (cytosol)
   Genes: ERIC2_RS06050

38. 2'-Deoxyadenosine 5'-diphosphate:oxidized-thioredoxin 2'-oxidoreductase (rxn05231_c0), EC 1.17.4.1
   ADP + trdrd -> H2O + dADP + trdox  (cytosol)
   Genes: (ERIC2_RS09700 and ERIC2_RS12865) or (ERIC2_RS09705 and ERIC2_RS12875)

39. ATP:dAMP phosphotransferase (rxn01127_c0), EC 2.7.4.11, 2.7.4.3
   ATP + H+ + dAMP <-> ADP + dADP  (cytosol)
   Genes: ERIC2_RS18280

40. ATP:dADP phosphotransferase (rxn00839_c0), EC 2.7.4.6
   ATP + dADP <-> ADP + dATP  (cytosol)
   Genes: ERIC2_RS06545

41. ATP:sulfate adenylyltransferase (rxn00379_c0), EC 2.7.7.4
   ATP + Sulfate <-> PPi + APS  (cytosol)
   Genes: ERIC2_RS18200

42. ATP:GTP 3'-diphosphotransferase (rxn00303_c0), EC 2.7.6.5
   ATP + GTP <-> AMP + 2 H+ + Guanosine 5'-triphosphate,3'-diphosphate  (cytosol)
   Genes: ERIC2_RS13350 or (ERIC2_RS08345 and ERIC2_RS05795 and ERIC2_RS06795)

43. 2'-Deoxyguanosine 5'-diphosphate:oxidized-thioredoxin 2'-oxidoreductase (rxn05233_c0), EC 1.17.4.1
   GDP + trdrd -> H2O + dGDP + trdox  (cytosol)
   Genes: (ERIC2_RS09700 and ERIC2_RS12865) or (ERIC2_RS09705 and ERIC2_RS12875)

44. ATP:carbamate phosphotransferase (rxn00114_c0), EC 2.7.2.2
   ATP + CO2 + NH3 <-> ADP + 2 H+ + Carbamoylphosphate  (cytosol)
   Genes: ERIC2_RS07150

45. 2'-Deoxyadenosine 5'-triphosphate:oxydized-thioredoxin 2'-oxidoreductase (rxn05232_c0), EC 1.17.4.2
   ATP + trdrd -> H2O + dATP + trdox  (cytosol)
   Genes: ERIC2_RS04645

46. 5-phosphoribosylamine:diphosphate phospho-alpha-D-ribosyltransferase (glutamate-amidating) (rxn00790_c0), EC 2.4.2.14
   H2O + L-Glutamine + PRPP -> PPi + L-Glutamate + H+ + 5-Phosphoribosylamine  (cytosol)

47. 5-Phospho-D-ribosylamine:glycine ligase (ADP-forming) (rxn02895_c0), EC 6.3.4.13
   ATP + Glycine + 5-Phosphoribosylamine -> ADP + Phosphate + H+ + GAR  (cytosol)
   Genes: ERIC2_RS03975